# Cardiolipin Biosynthesis CL(14:0/16:1(9Z)/16:1(9Z)/20:4(8Z,11Z,14Z,17Z)) (SMP0096623, PW097646)

Organism: Drosophila melanogaster
Category: Metabolic

## Summary
Cardiolipin (CL) is an important component of the inner mitochondrial membrane where it constitutes about 20% of the total lipid composition. It is essential for the optimal function of numerous enzymes that are involved in mitochondrial energy metabolism (Wikipedia). Cardiolipin biosynthesis occurs mainly in the mitochondria, but there also exists an alternative synthesis route for CDP-diacylglycerol that takes place in the endoplasmic reticulum. This second route may supplement this pathway. All membrane-localized enzymes are coloured dark green in the image. First, dihydroxyacetone phosphate (or glycerone phosphate) from glycolysis is used by the cytosolic enzyme glycerol-3-phosphate dehydrogenase [NAD(+)] to synthesize sn-glycerol 3-phosphate. Second, the mitochondrial outer membrane enzyme glycerol-3-phosphate acyltransferase esterifies an acyl-group to the sn-1 position of sn-glycerol 3-phosphate to form 1-acyl-sn-glycerol 3-phosphate (lysophosphatidic acid or LPA). Third, the enzyme 1-acyl-sn-glycerol-3-phosphate acyltransferase converts LPA into phosphatidic acid (PA or 1,2-diacyl-sn-glycerol 3-phosphate) by esterifying an acyl-group to the sn-2 position of the glycerol backbone. PA is then transferred to the inner mitochondrial membrane to continue cardiolipin synthesis. Fourth, magnesium-dependent phosphatidate cytidylyltransferase catalyzes the conversion of PA into CDP-diacylglycerol. Fifth, CDP-diacylglycerol--glycerol-3-phosphate 3-phosphatidyltransferase synthesizes phosphatidylglycerophosphate (PGP). Sixth, phosphatidylglycerophosphatase and protein-tyrosine phosphatase dephosphorylates PGP to form phosphatidylglycerol (PG). Last, cardiolipin synthase catalyzes the synthesis of cardiolipin by transferring a phosphatidyl group from a second CDP-diacylglycerol to PG. It requires a divalent metal cation cofactor.

## Proteins
Phosphatidate cytidylyltransferase (CdsA-RA, B6IDT4); BcDNA.GH07066 (mino, Q9Y137); 1-acyl-sn-glycerol-3-phosphate acyltransferase (Agpat1, Q9VYJ4); Glycerol-3-phosphate dehydrogenase [NAD(+)], cytoplasmic (Gpdh, Q9VML0); CDP-diacylglycerol--glycerol-3-phosphate 3-phosphatidyltransferase (PL D, Q9VE36); Phosphatidylglycerophosphatase and protein-tyrosine phosphatase 1 (PTPMT1, Q9VCI6); Probable cardiolipin synthase (CMP-forming) (CLS, Q9VBN4)

## Metabolites
CDP-DG(14:0/16:1(9Z)); CDP-DG(16:1(9Z)/20:4(8Z,11Z,14Z,17Z)); CL(14:0/16:1(9Z)/16:1(9Z)/20:4(8Z,11Z,14Z,17Z)); Coenzyme A; Cytidine monophosphate; Cytidine triphosphate; Dihydroxyacetone phosphate; Glycerol 3-phosphate; Hydrogen Ion; LPA(14:0/0:0); NAD; NADH; PA(14:0/16:1(9Z)); PG(14:0/16:1(9Z)); PGP(14:0/16:1(9Z)); Palmitoleyl-CoA; Phosphate; Pyrophosphate; Tetradecanoyl-CoA; Water

## Reactions and transport
1. NADH + Dihydroxyacetone phosphate + Hydrogen Ion => NAD + Glycerol 3-phosphate; enzyme: Glycerol-3-phosphate dehydrogenase [NAD(+)], cytoplasmic (Gpdh)
2. Tetradecanoyl-CoA + Glycerol 3-phosphate => Coenzyme A + LPA(14:0/0:0); enzyme: BcDNA.GH07066 (mino)
3. LPA(14:0/0:0) + Palmitoleyl-CoA => Coenzyme A + PA(14:0/16:1(9Z)); enzyme: 1-acyl-sn-glycerol-3-phosphate acyltransferase (Agpat1)
4. Transport: PA(14:0/16:1(9Z)) [Mitochondrial Outer Membrane] => PA(14:0/16:1(9Z)) [Mitochondrial Inner Membrane]
5. Cytidine triphosphate + PA(14:0/16:1(9Z)) => CDP-DG(14:0/16:1(9Z)) + Pyrophosphate; enzyme: Phosphatidate cytidylyltransferase (CdsA-RA); EC 2.7.7.41
6. CDP-DG(14:0/16:1(9Z)) + Glycerol 3-phosphate => Cytidine monophosphate + PGP(14:0/16:1(9Z)); enzyme: CDP-diacylglycerol--glycerol-3-phosphate 3-phosphatidyltransferase (PL D); EC 2.7.8.5
7. Water + PGP(14:0/16:1(9Z)) => PG(14:0/16:1(9Z)) + Phosphate; enzyme: Phosphatidylglycerophosphatase and protein-tyrosine phosphatase 1 (PTPMT1)
8. CDP-DG(16:1(9Z)/20:4(8Z,11Z,14Z,17Z)) + PG(14:0/16:1(9Z)) => Cytidine monophosphate + CL(14:0/16:1(9Z)/16:1(9Z)/20:4(8Z,11Z,14Z,17Z)); enzyme: Probable cardiolipin synthase (CMP-forming) (CLS)

## Linked pathways
Glycolysis via Dihydroxyacetone phosphate